Terpenoid backbone biosynthesis in Streptococcus mutans AC4446
Subsystem of AGORA2 Streptococcus mutans AC4446, a genome-scale metabolic model of Streptococcus mutans AC4446, version 2.01. It holds 6 reactions and 3 genes.

reaction | equation | compartment | EC | gene rule | PMID
CDPMEK: 4-(cytidine 5-diphospho)-2-C-methyl-D-erythritol kinase | 4-(cytidine 5-diphospho)-2-C-methyl-D-erythritol + ATP → 2-phospho-4-(cytidine 5-diphospho)-2-C-methyl-D-erythritol + ADP + proton | cytosol | 2.7.1.148 | D819_RS01630 | -
IPFPHS: Hexaprenyl-pyrophosphate-synthase | Farnesyl diphosphate + 3 Isopentenyl diphosphate → all-trans-Hexaprenyl diphosphate + 3 Diphosphate | cytosol | 2.5.1.83 | - | -
HEXTT: trans-hexaprenyltranstransferase | all-trans-Hexaprenyl diphosphate + Isopentenyl diphosphate → all-trans-Heptaprenyl diphosphate + Diphosphate | cytosol | 2.5.1.30 | - | -
HETT: all-trans-Heptaprenyltransferase | all-trans-Heptaprenyl diphosphate + Isopentenyl diphosphate → all-trans-Octaprenyl diphosphate + Diphosphate | cytosol | 2.5.1.90 | - | -
LCNGDMAT: dimethylallyl-diphosphate:leachianone-G 2-dimethylallyltransferase | Dimethylallyl diphosphate + Leachianone G ⇌ Diphosphate + Sophoraflavanone G | cytosol | - | D819_RS03385 | -
PCYSOR: S-prenyl-L-cysteine:oxygen oxidoreductase | Water + O2 + Prenyl-L-cysteine → L-cysteine + Hydrogen peroxide + Prenal | cytosol | - | msrA | -

Genes: D819_RS01630, D819_RS03385, msrA